# Thiamine metabolism - Campylobacter jejuni subsp. jejuni 00-1597
KEGG pathway cjl00730
Organism: Campylobacter jejuni subsp. jejuni 00-1597 (Prokaryotes > Bacteria > Campylobacterota > Campylobacter)
Derived from the reference map by orthology, which does not show that the pathway is active here.
Class: Metabolism > Metabolism of cofactors and vitamins

[Thiamine biosynthesis, prokaryotes, AIR (+ DXP/tyrosine) => TMP/TPP (module M00127, partly present)]
(1) Sulfur-carrier protein => Adenylyl-[sulfur-carrier protein]. Sulfur-carrier protein + ATP <=> Adenylyl-[sulfur-carrier protein] + Diphosphate (R07459, EC 2.7.7.73). Catalysed by sulfur carrier protein ThiS adenylyltransferase: PJ17_05375.
(2) Adenylyl-[sulfur-carrier protein] => Thiocarboxy-[sulfur-carrier protein]. Reaction R07461. No gene is listed for this step.
(3) New starting compound: L-Tyrosine => Iminoglycine. L-Tyrosine + S-Adenosyl-L-methionine + Reduced acceptor <=> Iminoglycine + 4-Cresol + 5'-Deoxyadenosine + L-Methionine + Acceptor (R10246, EC 4.1.99.19). Catalysed by 2-iminoacetate synthase: PJ17_05365.
(4) 1-Deoxy-D-xylulose 5-phosphate + Iminoglycine + Thiocarboxy-[sulfur-carrier protein] => 2-[(2R,5Z)-2-Carboxy-4-methylthiazol-5(2H)-ylidene]ethyl phosphate. 1-Deoxy-D-xylulose 5-phosphate + Iminoglycine + Thiocarboxy-[sulfur-carrier protein] <=> 2-[(2R,5Z)-2-Carboxy-4-methylthiazol-5(2H)-ylidene]ethyl phosphate + Sulfur-carrier protein + 2 H2O (R10247, EC 2.8.1.10). Catalysed by thiazole synthase: PJ17_05370.
(5) 2-[(2R,5Z)-2-Carboxy-4-methylthiazol-5(2H)-ylidene]ethyl phosphate => 2-(2-Carboxy-4-methylthiazol-5-yl)ethyl phosphate. Reaction R09977. No gene is listed for this step.
(6) New starting compound: Aminoimidazole ribotide => 4-Amino-2-methyl-5-(phosphooxymethyl)pyrimidine. Aminoimidazole ribotide + S-Adenosyl-L-methionine <=> 4-Amino-2-methyl-5-(phosphooxymethyl)pyrimidine + 5'-Deoxyadenosine + L-Methionine + Formate + CO (R03472, EC 4.1.99.17). Catalysed by phosphomethylpyrimidine synthase: PJ17_02225.
(7) 4-Amino-2-methyl-5-(phosphooxymethyl)pyrimidine => 4-Amino-5-hydroxymethyl-2-methylpyrimidine diphosphate. ATP + 4-Amino-2-methyl-5-(phosphooxymethyl)pyrimidine <=> ADP + 4-Amino-5-hydroxymethyl-2-methylpyrimidine diphosphate (R04509, EC 2.7.4.7). Catalysed by hydroxymethylpyrimidine/phosphomethylpyrimidine kinase: PJ17_05555.
(8) 4-Amino-5-hydroxymethyl-2-methylpyrimidine diphosphate + 2-(2-Carboxy-4-methylthiazol-5-yl)ethyl phosphate => Thiamin monophosphate. 4-Amino-5-hydroxymethyl-2-methylpyrimidine diphosphate + 2-(2-Carboxy-4-methylthiazol-5-yl)ethyl phosphate <=> Thiamin monophosphate + Diphosphate + CO2 (R10712, EC 2.5.1.3). Catalysed by thiamine-phosphate pyrophosphorylase: PJ17_05360, PJ17_05550.
(9) Thiamin monophosphate => Thiamin diphosphate. ATP + Thiamin monophosphate <=> ADP + Thiamin diphosphate (R00617, EC 2.7.4.16). Catalysed by thiamine-monophosphate kinase: PJ17_07640.

[Thiamine salvage pathway, HMP/HET => TMP (module M00899, partly present)]
(1) 5-(2-Hydroxyethyl)-4-methylthiazole => 4-Methyl-5-(2-phosphooxyethyl)thiazole. Reaction R04448. No gene is listed for this step.
(2) New starting compound: 4-Amino-5-hydroxymethyl-2-methylpyrimidine => 4-Amino-2-methyl-5-(phosphooxymethyl)pyrimidine. ATP + 4-Amino-5-hydroxymethyl-2-methylpyrimidine <=> ADP + 4-Amino-2-methyl-5-(phosphooxymethyl)pyrimidine (R03471, EC 2.7.1.49). Catalysed by hydroxymethylpyrimidine/phosphomethylpyrimidine kinase: PJ17_05555.
(3) 4-Amino-2-methyl-5-(phosphooxymethyl)pyrimidine => 4-Amino-5-hydroxymethyl-2-methylpyrimidine diphosphate. Reaction R04509 (PJ17_05555), as in step 7 of module M00127.
(4) 4-Amino-5-hydroxymethyl-2-methylpyrimidine diphosphate + 4-Methyl-5-(2-phosphooxyethyl)thiazole => Thiamin monophosphate. 4-Amino-5-hydroxymethyl-2-methylpyrimidine diphosphate + 4-Methyl-5-(2-phosphooxyethyl)thiazole <=> Diphosphate + Thiamin monophosphate (R03223, EC 2.5.1.3). Catalysed by thiamine-phosphate pyrophosphorylase: PJ17_05360, PJ17_05550.

[Further reactions]
  Thiamin diphosphate => Thiamin triphosphate. Thiamin diphosphate + ADP <=> Thiamin triphosphate + AMP (R11319, EC 2.7.4.3). Catalysed by adenylate kinase: PJ17_03095.
  Thiamine => 4-Amino-5-hydroxymethyl-2-methylpyrimidine + 5-(2-Hydroxyethyl)-4-methylthiazole. Thiamine + H2O <=> 4-Amino-5-hydroxymethyl-2-methylpyrimidine + 5-(2-Hydroxyethyl)-4-methylthiazole + H+ (R02133, EC 3.5.99.2). Catalysed by thiaminase (transcriptional activator TenA): PJ17_02170.
  4-Amino-5-aminomethyl-2-methylpyrimidine => 4-Amino-5-hydroxymethyl-2-methylpyrimidine. 4-Amino-5-aminomethyl-2-methylpyrimidine + H2O <=> 4-Amino-5-hydroxymethyl-2-methylpyrimidine + Ammonia (R09993, EC 3.5.99.2). Catalysed by thiaminase (transcriptional activator TenA): PJ17_02170.
  D-Glyceraldehyde 3-phosphate + Pyruvate => 1-Deoxy-D-xylulose 5-phosphate. Pyruvate + D-Glyceraldehyde 3-phosphate <=> 1-Deoxy-D-xylulose 5-phosphate + CO2 (R05636, EC 2.2.1.7). Catalysed by 1-deoxy-D-xylulose-5-phosphate synthase: PJ17_01555.
  [Enzyme]-cysteine + L-Cysteine => [Enzyme]-S-sulfanylcysteine. [Enzyme]-cysteine + L-Cysteine <=> [Enzyme]-S-sulfanylcysteine + L-Alanine (R07460, EC 2.8.1.7). Catalysed by cysteine desulfurase: PJ17_01160.
